AGORA2 Streptococcus pneumoniae GA17371: CoA synthesis
Organism: Streptococcus pneumoniae GA17371
9 reactions and 8 genes.

reaction | equation | compartment | EC | gene rule | PMID
ACPS1: acyl-carrier protein synthase | apoprotein + CoA -> acyl carrier protein + H+ + adenosine 3,5-bismonophosphate(4-) | cytosol | 2.7.8.7 | SPAR45_RS11390 | -
DPRr: 2 dehydropantoate 2 reductase | 2-Dehydropantoate + H+ + NADPH <-> NADP+ + (R)-Pantoate | cytosol | 1.1.1.169 | SPAR45_RS05885 | -
PNTK: Pantothenate Kinase | ATP + (R)-Pantothenate -> D-4-Phosphopantothenate + ADP + H+ | cytosol | 2.7.1.33 | 760786.3.828_7.peg | -
PPNCL3: Phosphopantothenate-Cysteine Ligase | D-4-Phosphopantothenate + ATP + L-cysteine -> N-((R)-4-Phosphopantothenoyl)-L-cysteine + AMP + H+ + Diphosphate | cytosol | 6.3.2.-, 6.3.2.5 | SPAR45_RS09275 | -
PPCDC: Phosphopantothenoylcysteine Decarboxylase | N-((R)-4-Phosphopantothenoyl)-L-cysteine + H+ -> CO2 + Pantetheine 4-phosphate | cytosol | 4.1.1.36 | 760786.3.1187.peg | -
PTPAT: Phosphopantetheine Adenylyltransferase (Ec 2.7.7.3) | ATP + H+ + Pantetheine 4-phosphate -> Dephospho-CoA + Diphosphate | cytosol | - | 760786.3.1937_15.peg | -
DPCOAK: Dephospho Coenzyme A Kinase | ATP + Dephospho-CoA -> ADP + CoA + H+ | cytosol | 2.7.1.24 | 760786.3.1480_12.peg | -
r0578: ATP:Pantothenate 4-Phosphotransferase | ATP + pantetheine <-> ADP + H+ + Pantetheine 4-phosphate | cytosol | 2.7.1.33 | 760786.3.828_7.peg | -
r0671: (R)-4-Phosphopantothenate:L-Cysteine Ligase Ec:6.3.2.5 | D-4-Phosphopantothenate + CTP + L-cysteine -> N-((R)-4-Phosphopantothenoyl)-L-cysteine + CMP + H+ + Diphosphate | cytosol | 6.3.2.5 | 760786.3.1186.peg | -

Genes: SPAR45_RS11390, 760786.3.1480_12.peg, SPAR45_RS05885, 760786.3.828_7.peg, 760786.3.1187.peg, SPAR45_RS09275, 760786.3.1937_15.peg, 760786.3.1186.peg